noradrenaline and adrenaline degradation in an organism or community that the file does not name
Subsystem of C_acetobutylicum (DriesClose/Validation-PaRMMoSaHN), a genome-scale metabolic model of an organism or community that the file does not name. It holds 58 reactions and 10 genes.

1. 2,5-dioxopentanoate:NADP+ 5-oxidoreductase (rxn00196_c0), EC 1.2.1.26
   H2O + NADP + 2,5-Dioxopentanoate <=> 2 H+ + 2-Oxoglutarate + NADPH  (cytosol)
   Genes: BCPNCO_18690
   KEGG R00264; MetaNetX MNXR106443

2. Ethanol:NAD+ oxidoreductase (rxn00543_c0), EC 1.1.1.1
   NAD + Ethanol <=> H+ + NADH + Acetaldehyde  (cytosol)
   Genes: BCPNCO_17245 or BCPNCO_19285 or BCPNCO_19935
   KEGG R00754; MetaNetX MNXR95725

3. Acetaldehyde:NAD+ oxidoreductase (rxn00506_c0), EC 1.2.1.3, 1.1.1.70
   H2O + NAD + Acetaldehyde => 2 H+ + NADH + Acetate  (cytosol)
   Genes: BCPNCO_18690
   KEGG R00710; MetaNetX MNXR95749

4. 3-aminopropanal:NAD+ oxidoreductase (rxn00653_c0), EC 1.2.1.3, 1.1.1.70
   2 H+ + NADH + beta-Alanine <=> H2O + NAD + 3-Aminopropanal  (cytosol)
   Genes: BCPNCO_18690
   KEGG R00904; MetaNetX MNXR95748

5. Glycerol:NAD+ oxidoreductase (rxn00763_c0), EC 1.1.1.1
   NAD + Glycerol <=> H+ + NADH + D-Glyceraldehyde  (cytosol)
   Genes: BCPNCO_10105 or BCPNCO_17245 or BCPNCO_19285 or BCPNCO_19935
   KEGG R01036; MetaNetX MNXR95709

6. D-Glyceraldehyde:NAD+ oxidoreductase (rxn01286_c0), EC 1.2.1.3, 1.1.1.70
   H2O + NAD + D-Glyceraldehyde => 2 H+ + NADH + Glycerate  (cytosol)
   Genes: BCPNCO_18690
   KEGG R01752; MetaNetX MNXR100310

7. 4-Aminobutyraldehyde:NAD+ oxidoreductase (rxn01459_c0), EC 1.2.1.3, 1.1.1.70
   H2O + NADP + 4-Aminobutanal => 2 H+ + NADPH + GABA  (cytosol)
   Genes: BCPNCO_18690
   KEGG R01986; MetaNetX MNXR94991

8. Retinol:NAD+ oxidoreductase (rxn01530_c0), EC 1.1.1.1
   NAD + Retinol <=> H+ + NADH + Retinal  (cytosol)
   Genes: BCPNCO_17050 or BCPNCO_17245 or BCPNCO_19285 or BCPNCO_19935
   KEGG R02124; MetaNetX MNXR103439

9. Tryptamine:oxygen oxidoreductase(deaminating)(flavin-containing) (rxn01564_c0), EC 1.4.3.4, 1.4.3.9
   H2O + O2 + Tryptamine => H2O2 + NH3 + Indoleacetaldehyde  (cytosol)
   Genes: BCPNCO_18240
   KEGG R02173; MetaNetX MNXR104952

10. Indole-3-acetaldehyde:NAD+ oxidoreductase (rxn01937_c0), EC 1.2.1.3, 1.1.1.70
   H2O + NAD + Indoleacetaldehyde <=> 2 H+ + NADH + Indoleacetate  (cytosol)
   Genes: BCPNCO_18690
   KEGG R02678; MetaNetX MNXR95744

11. Propane-1,3-diol:NAD+ 1-oxidoreductase (rxn01710_c0), EC 1.1.1.1
   H+ + NADH + Propanal <=> NAD + Optal  (cytosol)
   Genes: BCPNCO_16855 or BCPNCO_16860 or BCPNCO_17245 or BCPNCO_19285 or BCPNCO_19415 or BCPNCO_19935
   KEGG R02377; MetaNetX MNXR95727

12. Tyramine:oxygen oxidoreductase(deaminating)(flavin-containing) (rxn01715_c0), EC 1.4.3.4, 1.4.3.9
   H2O + O2 + Tyramine => H2O2 + NH3 + 4-Hydroxyphenylacetaldehyde  (cytosol)
   Genes: BCPNCO_18240
   KEGG R02382; MetaNetX MNXR104996

13. 4-Hydroxyphenylethanol:NAD+ oxidoreductase (rxn02996_c0), EC 1.1.1.1
   NAD + Tyrosol <=> H+ + NADH + 4-Hydroxyphenylacetaldehyde  (cytosol)
   Genes: BCPNCO_17245 or BCPNCO_19285 or BCPNCO_19935
   KEGG R04304; MetaNetX MNXR108795

14. Aminoacetone:oxygen oxidoreductase(deaminating)(flavin-containing) (rxn01833_c0), EC 1.4.3.4, 1.4.3.9
   H2O + O2 + Aminoacetone => H2O2 + NH3 + 2-Oxopropanal  (cytosol)
   Genes: BCPNCO_18240
   KEGG R02529; MetaNetX MNXR95149

15. 4-[(1R)-2-Amino-1-hydroxyethyl]-1,2-benzenediol:oxygen oxidoreductase(deaminating)(flavin-containing) (rxn01836_c0), EC 1.4.3.4, 1.4.3.9
   H2O + O2 + Arterenol => H2O2 + NH3 + 3,4-Dihydroxymandelaldehyde  (cytosol)
   Genes: BCPNCO_18240
   KEGG R02532; MetaNetX MNXR94988

16. 3,4-Dihydroxyphenylethyleneglycol:NAD+ oxidoreductase (rxn03333_c0), EC 1.1.1.1
   NAD + 3,4-Dihydroxyphenylethyleneglycol <=> H+ + NADH + 3,4-Dihydroxymandelaldehyde  (cytosol)
   Genes: BCPNCO_17245 or BCPNCO_19285 or BCPNCO_19935
   KEGG R04880; MetaNetX MNXR94833

17. 3,4-Dihydroxymandelaldehyde:NAD+ oxidoreductase (rxn03335_c0), EC 1.2.1.3, 1.1.1.70
   H2O + NAD + 3,4-Dihydroxymandelaldehyde <=> 2 H+ + NADH + Dihydroxymandelic acid  (cytosol)
   Genes: BCPNCO_18690
   KEGG R04882; MetaNetX MNXR109188

18. 4-aminobutanal:NAD+ 1-oxidoreductase (rxn01851_c0), EC 1.2.1.3, 1.1.1.70
   H2O + NAD + 4-Aminobutanal => 2 H+ + NADH + GABA  (cytosol)
   Genes: BCPNCO_18690
   KEGG R02549; MetaNetX MNXR95191

19. Phenylethylalcohol:NAD+ oxidoreductase (rxn01902_c0), EC 1.1.1.1
   NAD + 2-phenylethanol <=> H+ + NADH + alpha-Tolualdehyde  (cytosol)
   Genes: BCPNCO_17245 or BCPNCO_19285 or BCPNCO_19935
   KEGG R02611; MetaNetX MNXR95722

20. Phenethylamine:oxygen oxidoreductase (deaminating) (rxn01903_c0), EC 1.4.3.4, 1.4.3.9
   H2O + O2 + Phenethylamine => H2O2 + NH3 + alpha-Tolualdehyde  (cytosol)
   Genes: BCPNCO_18240
   KEGG R02613; MetaNetX MNXR102461

21. 5-Hydroxytryptamine:oxygen oxidoreductase(deaminating)(flavin-containing) (rxn02081_c0), EC 1.4.3.4, 1.4.3.9
   H2O + O2 + Serotonin => H2O2 + NH3 + 5-Hydroxyindoleacetaldehyde  (cytosol)
   Genes: BCPNCO_18240
   KEGG R02908; MetaNetX MNXR95082

22. 5-Hydroxyindoleacetaldehyde:NAD+ oxidoreductase (rxn03354_c0), EC 1.2.1.3, 1.1.1.70
   H2O + NAD + 5-Hydroxyindoleacetaldehyde <=> 2 H+ + NADH + 5-Hydroxyindoleacetate  (cytosol)
   Genes: BCPNCO_18690
   KEGG R04903; MetaNetX MNXR109205

23. 4-[(1R)-1-Hydroxy-2-(methylamino)ethyl]-1,2-benzenediol:oxygen oxidoreductase(deaminating)(flavin-containing) (rxn02087_c0), EC 1.4.3.4, 1.4.3.9
   H2O + O2 + L-Adrenaline => H2O2 + 3,4-Dihydroxymandelaldehyde + Methanamine  (cytosol)
   Genes: BCPNCO_18240
   KEGG R02919; MetaNetX MNXR107825

24. 2-Propyn-1-al:NAD+ oxidoreductase (rxn02106_c0), EC 1.2.1.3, 1.1.1.70
   H2O + NAD + 2-Propyn-1-al <=> 2 H+ + NADH + Propynoate  (cytosol)
   Genes: BCPNCO_18690
   KEGG R02940; MetaNetX MNXR107839

25. D-Glucuronolactone:NAD+ oxidoreductase (rxn02122_c0), EC 1.2.1.3, 1.1.1.70
   2 H2O + NAD + Glucurone => 3 H+ + NADH + D-Glucarate  (cytosol)
   Genes: BCPNCO_18690
   KEGG R02957; MetaNetX MNXR95753

26. 4-Trimethylammoniobutanal:NAD+ 1-oxidoreductase (rxn02350_c0), EC 1.2.1.47
   H2O + NAD + 4-Trimethylammoniobutanal <=> 2 H+ + NADH + gamma-butyrobetaine  (cytosol)
   Genes: BCPNCO_18690
   KEGG R03283; MetaNetX MNXR108074

27. (S)-Methylmalonate semialdehyde:NAD+ oxidoreductase (rxn02729_c0), EC 1.2.1.3, 1.1.1.70
   H2O + NAD + 3-Oxo-2-methylpropanoate <=> 2 H+ + NADH + Methylmalonate  (cytosol)
   Genes: BCPNCO_18690

28. N-Acetylputrescine:oxygen oxidoreductase(deaminating)(flavin-containing) (rxn02826_c0), EC 1.4.3.4, 1.4.3.9
   H2O + O2 + N-Acetylputrescine => H2O2 + NH3 + N4-Acetylaminobutanal  (cytosol)
   Genes: BCPNCO_18240
   KEGG R04025; MetaNetX MNXR95900

29. N4-Acetylaminobutanal:NAD+ oxidoreductase (rxn03423_c0), EC 1.2.1.3, 1.1.1.70
   H2O + NAD + N4-Acetylaminobutanal <=> 2 H+ + NADH + 4-Acetamidobutanoate  (cytosol)
   Genes: BCPNCO_18690
   KEGG R05050; MetaNetX MNXR101805

30. Imidazole acetaldehyde:NAD+ oxidoreductase (rxn02853_c0), EC 1.2.1.3, 1.1.1.70
   H2O + NAD + Imidazole acetaldehyde <=> 2 H+ + NADH + 4-Imidazoleacetate  (cytosol)
   Genes: BCPNCO_18690
   KEGG R04065; MetaNetX MNXR95745

31. 4-(2-Aminoethyl)-1,2-benzenediol:oxygen oxidoreductase(deaminating)(flavin-containing) (rxn02993_c0), EC 1.4.3.4, 1.4.3.9
   H2O + O2 + Dopamine => H2O2 + NH3 + Protocatechuatealdehyde  (cytosol)
   Genes: BCPNCO_18240
   KEGG R04300; MetaNetX MNXR94989

32. 3,4-Dihydroxyphenylacetaldehyde:NAD+ oxidoreductase (rxn02364_c0), EC 1.2.1.29
   H2O + NAD + Protocatechuatealdehyde <=> 2 H+ + NADH + Homoprotocatechuate  (cytosol)
   Genes: BCPNCO_18690
   KEGG R03300; MetaNetX MNXR94831

33. N-Methylhistamine:oxygen oxidoreductase (deaminating) (copper-containing) (rxn03195_c0), EC 1.4.3.4, 1.4.3.9
   H2O + O2 + 3-Methylhistamine => H2O2 + NH3 + Methylimidazoleacetaldehyde  (cytosol)
   Genes: BCPNCO_18240
   KEGG R04674; MetaNetX MNXR109037

34. rxn03282 (rxn03282_c0), EC 1.1.1.1
   NAD + 5beta-Cholestane-3alpha,7alpha,26-triol <=> H+ + NADH + 3alpha,7alpha-Dihydroxy-5beta-cholestan-26-al  (cytosol)
   Genes: BCPNCO_17245 or BCPNCO_19285 or BCPNCO_19935
   KEGG R04805; MetaNetX MNXR109129

35. 3alpha,7alpha-Dihydroxy-5beta-cholestan-26-al:NAD+ oxidoreductase (rxn03106_c0), EC 1.2.1.3, 1.1.1.70
   H2O + NAD + 3alpha,7alpha-Dihydroxy-5beta-cholestan-26-al <=> 2 H+ + NADH + 3alpha,7alpha-Dihydroxy-5beta-cholestanate  (cytosol)
   Genes: BCPNCO_18690
   KEGG R04506; MetaNetX MNXR108934

36. 3-Methoxytyramine:oxygen oxidoreductase (deaminating) (copper-containing) (rxn03342_c0), EC 1.4.3.4, 1.4.3.9
   H2O + O2 + 3-Methoxytyramine => H2O2 + NH3 + 3-Methoxy-4-hydroxyphenylacetaldehyde  (cytosol)
   Genes: BCPNCO_18240
   KEGG R04890; MetaNetX MNXR94931

37. L-Normetanephrine:oxygen oxidoreductase (deaminating) (copper-containing) (rxn03345_c0), EC 1.4.3.4, 1.4.3.9
   H2O + O2 + L-Normetanephrine => H2O2 + NH3 + 3-Methoxy-4-hydroxyphenylglycolaldehyde  (cytosol)
   Genes: BCPNCO_18240
   KEGG R04893; MetaNetX MNXR109198

38. 3-Methoxy-4-hydroxyphenylglycolaldehyde:NAD+ oxidoreductase (rxn03343_c0), EC 1.2.1.3, 1.1.1.70
   H2O + NAD + 3-Methoxy-4-hydroxyphenylglycolaldehyde <=> 2 H+ + NADH + Vanillylmandelic acid  (cytosol)
   Genes: BCPNCO_18690
   KEGG R04891; MetaNetX MNXR109196

39. L-Metanephrine:oxygen oxidoreductase (deaminating) (flavin-containing) (rxn03346_c0), EC 1.4.3.4, 1.4.3.9
   H2O + O2 + L-Metanephrine => H2O2 + Methanamine + 3-Methoxy-4-hydroxyphenylglycolaldehyde  (cytosol)
   Genes: BCPNCO_18240
   KEGG R04894; MetaNetX MNXR109199

40. 3-Hydroxykynurenamine:oxygen oxidoreductase(deaminating)(flavin-containing) (rxn03358_c0), EC 1.4.3.4, 1.4.3.9
   O2 + 3-Hydroxykynurenamine => H2O2 + NH3 + Quinoline-4,8-diol  (cytosol)
   Genes: BCPNCO_18240
   KEGG R04907; MetaNetX MNXR94907

41. 5-Hydroxykynurenamine:oxygen oxidoreductase(deaminating)(flavin-containing) (rxn03359_c0), EC 1.4.3.4, 1.4.3.9
   O2 + 5-Hydroxykynurenamine => H2O2 + NH3 + Quinoline-4,6-diol  (cytosol)
   Genes: BCPNCO_18240

42. Chloroacetaldehyde:NAD+ oxidoreductase (rxn03598_c0), EC 1.2.1.3, 1.1.1.70
   H2O + NAD + 2-Chloroethanal <=> 2 H+ + NADH + Chloroacetic acid  (cytosol)
   Genes: BCPNCO_18690
   KEGG R05286; MetaNetX MNXR109457

43. 3-Methylbutanol:NAD(P) oxidoreductase (rxn03955_c0), EC 1.1.1.1
   NAD + Isoamyl alcohol <=> H+ + NADH + 3-Methylbutanal  (cytosol)
   Genes: BCPNCO_17245 or BCPNCO_19285 or BCPNCO_19935
   MetaNetX MNXR95720

44. Aldehyde:NAD+ oxidoreductase (rxn04234_c0), EC 1.2.1.3, 1.1.1.70
   H2O + NAD + Perillaldehyde <=> 2 H+ + NADH + Perillic acid  (cytosol)
   Genes: BCPNCO_18690
   KEGG R06366; MetaNetX MNXR110183

45. 1-hydroxymethylnaphthalene:NAD+ oxidoreductase (rxn04726_c0), EC 1.1.1.1
   NAD + 1-Naphthalenemethanol <=> H+ + NADH + 1-Naphthaldehyde  (cytosol)
   Genes: BCPNCO_17245 or BCPNCO_19285 or BCPNCO_19935
   KEGG R06917; MetaNetX MNXR110642

46. (2-naphthyl)methanol:NAD+ oxidoreductase (rxn04736_c0), EC 1.1.1.1
   NAD + (2-Naphthyl)methanol <=> H+ + NADH + 2-Naphthaldehyde  (cytosol)
   Genes: BCPNCO_17245 or BCPNCO_19285 or BCPNCO_19935
   KEGG R06927; MetaNetX MNXR110652

47. Trichloroethanol:NAD+ oxidoreductase (rxn04908_c0), EC 1.1.1.1
   H+ + NADH + Chloral hydrate => H2O + NAD + Trichloroethanol  (cytosol)
   Genes: BCPNCO_17245 or BCPNCO_19285 or BCPNCO_19935
   KEGG R07105; MetaNetX MNXR110813

48. 1-octanal dehydrogenase (NAD+) (rxn09975_c0), EC 1.2.1.3, 1.1.1.70
   H2O + NAD + octanal <=> 2 H+ + NADH + octanoate  (cytosol)
   Genes: BCPNCO_18690
   MetaNetX MNXR95760

49. fatty aldehyde dehydrogenase (rxn19124_c0), EC 1.2.1.3, 1.1.1.70
   H2O + NAD + 1-Octanal <=> 2 H+ + NADH + octanoate  (cytosol)
   Genes: BCPNCO_18690

50. alcophosphamide:NAD+ oxidoreductase (rxn11809_c0), EC 1.1.1.1
   H+ + NADH + Aldophosphamide <=> NAD + Alcophosphamide  (cytosol)
   Genes: BCPNCO_17245 or BCPNCO_19285 or BCPNCO_19935
   KEGG R08281; MetaNetX MNXR111836

51. 2-phenyl-1,3-propanediol monocarbamate:NAD+ oxidoreductase (rxn11834_c0), EC 1.1.1.1
   NAD + 2-Phenyl-1,3-propanediol monocarbamate <=> H+ + NADH + 3-Carbamoyl-2-phenylpropionaldehyde  (cytosol)
   Genes: BCPNCO_17245 or BCPNCO_19285 or BCPNCO_19935
   KEGG R08306; MetaNetX MNXR111858

52. 4-hydroxy-5-phenyltetrahydro-1,3-oxazin-2-one:NAD+ oxidoreductase (rxn11838_c0), EC 1.1.1.1
   NAD + 4-Hydroxy-5-phenyltetrahydro-1,3-oxazin-2-one <=> H+ + NADH + 5-Phenyl-1,3-oxazinane-2,4-dione  (cytosol)
   Genes: BCPNCO_17245 or BCPNCO_19285 or BCPNCO_19935
   KEGG R08310; MetaNetX MNXR111862

53. didemethylcitalopram:oxygen oxidoreductase(deaminating)(flavin-containing) (rxn11875_c0), EC 1.4.3.4, 1.4.3.9
   H2O + O2 + Didemethylcitalopram => H2O2 + NH3 + Citalopram aldehyde  (cytosol)
   Genes: BCPNCO_18240
   KEGG R08348; MetaNetX MNXR97217

54. Citalopram:oxygen oxidoreductase(deaminating)(flavin-containing) (rxn12038_c0), EC 1.4.3.4, 1.4.3.9
   H2O + O2 + Citalopram => H2O2 + Citalopram aldehyde + (CH3)2NH  (cytosol)
   Genes: BCPNCO_18240
   KEGG R08346; MetaNetX MNXR111897

55. Demethylcitalopram:oxygen oxidoreductase(deaminating)(flavin-containing) (rxn12039_c0), EC 1.4.3.4, 1.4.3.9
   H2O + O2 + Demethylcitalopram => H2O2 + Methanamine + Citalopram aldehyde  (cytosol)
   Genes: BCPNCO_18240
   KEGG R08347; MetaNetX MNXR111898

56. trans-3-Chloro-2-propene-1-ol:NAD+ oxidoreductase (rxn14054_c0), EC 1.1.1.1
   NAD + trans-3-Chloro-2-propene-1-ol <=> H+ + NADH + 3-Chloroallyl aldehyde  (cytosol)
   Genes: BCPNCO_17245 or BCPNCO_19285 or BCPNCO_19935
   KEGG R05233; MetaNetX MNXR109409

57. cis-3-Chloro-2-propene-1-ol:NAD+ oxidoreductase (rxn14089_c0), EC 1.1.1.1
   NAD + cis-3-Chloro-2-propene-1-ol <=> H+ + NADH + cis-3-Chloroallyl aldehyde  (cytosol)
   Genes: BCPNCO_17245 or BCPNCO_19285 or BCPNCO_19935
   KEGG R05234; MetaNetX MNXR109410

58. 3-Butyn-1-al:NAD+ oxidoreductase (rxn33160_c0), EC 1.2.1.3, 1.1.1.70
   H2O + NAD + 3-Butyn-1-al <=> 2 H+ + NADH + 3-Butynoate  (cytosol)
   Genes: BCPNCO_18690